SRR9275002.asm1 (Gibbons-Lab/2021_microbiome_course_data): Nitrogen metabolism
Organism: an organism or community that the file does not name
6 reactions and 3 genes.
The model file names no subsystems; reactions are grouped by the subsystem or pathway that their identifiers have in BiGG, VMH, KEGG or MetaCyc, so a group may be only a fragment of its pathway.

1. Allantoinase (ALLTN), EC 3.5.2.5
   Allantoin + H2O -> Allantoate + H+  (cytosol)

2. Carboxylic acid dissociation (H2CO3D)
   CO2 + H2O <-> Carbonic acid  (cytosol)
   Genes: k141_50_55

3. Nitrite Reductase (Ubiquinole-8, periplasm) (NTRIR3pp)
   2 H+ [periplasm] + Nitrite [periplasm] + 3 Ubiquinol-8 [cytosol] -> 2 H2O [periplasm] + Ammonium [periplasm] + 3 Ubiquinone-8 [cytosol]

4. Ureidoglycolate hydrolase (UGLYCH), EC 3.5.1.116, 3.5.3.19
   H2O + 2 H+ + (-)-Ureidoglycolate -> CO2 + Glyoxylate + 2 Ammonium  (cytosol)

5. Glutamate dehydrogenase (NAD) (GDH1), EC 1.4.1.2, 1.4.1.3, 1.4.1.4
   L-Glutamate + H2O + NAD+ <-> 2-Oxoglutarate + 2 H+ + NADH + Ammonia  (cytosol)
   Genes: k141_50_41

6. L-glutamate ferredoxin oxidoreductase (GLMS_syn), EC 1.4.7.1
   2-Oxoglutarate + 2 Reduced ferredoxin + L-Glutamine + 2 H+ -> 2 Oxidized ferredoxin + 2 L-Glutamate  (cytosol)
   Genes: k141_57_102

Genes: k141_50_41, k141_57_102, k141_50_55